Folate Metabolism in Succinivibrio dextrinosolvens DSM 3072
Subsystem of EMBL GEMs Succinivibrio dextrinosolvens DSM 3072, a genome-scale metabolic model of Succinivibrio dextrinosolvens DSM 3072. It holds 10 reactions and 7 genes.
The model file names no subsystems; reactions are grouped by the subsystem or pathway that their identifiers have in BiGG, VMH, KEGG or MetaCyc, so a group may be only a fragment of its pathway.

1. Glycolaldehyde dehydrogenase, EC 1.2.1.21
   Glycolaldehyde + H2O + NAD+ => Glycolate + 2 H+ + NADH  (cytosol)

2. 2-amino-4-hydroxy-6-hydroxymethyldihydropteridine diphosphokinase
   ATP + 2 Amino 4 hydroxy 6 hydroxymethyl 7 8 dihydropteridine => AMP + H+ + 2 Amino 4 hydroxy 6 hydroxymethyl 7 8 dihydropteridine diphosphate  (cytosol)
   Genes: WP_078928994.1

3. Dihydropteroate synthase, EC 2.5.1.15
   4-Aminobenzoate + 2 Amino 4 hydroxy 6 hydroxymethyl 7 8 dihydropteridine diphosphate => Dihydropteroate + Diphosphate  (cytosol)
   Genes: WP_078927921.1

4. Methylenetetrahydrofolate dehydrogenase (NADP), EC 1.5.1.5
   5,10-Methylenetetrahydrofolate + NADP+ <=> 5,10-Methenyltetrahydrofolate + NADPH  (cytosol)
   Genes: WP_078928830.1

5. Methenyltetrahydrofolate cyclohydrolase, EC 3.5.4.9
   H2O + 5,10-Methenyltetrahydrofolate <=> 10-Formyltetrahydrofolate + H+  (cytosol)
   Genes: WP_078928830.1

6. Formyltetrahydrofolate deformylase, EC 3.5.1.10
   10-Formyltetrahydrofolate + H2O => Formate + H+ + 5,6,7,8-Tetrahydrofolate  (cytosol)
   Genes: WP_078928188.1

7. Tetrahydrofolate aminomethyltransferase, EC 2.1.2.10
   H2O + 5,10-Methenyltetrahydrofolate => 5-Formyltetrahydrofolate + H+  (cytosol)
   Genes: WP_031491076.1

8. Aminomethyltransferase, EC 2.1.2.10
   5-Formyltetrahydrofolate + H+ => H2O + 5,10-Methenyltetrahydrofolate  (cytosol)
   Genes: WP_078927982.1

9. Dihydrofolate reductase
   7,8-Dihydrofolate + NADP+ <=> NADPH + Folate  (cytosol)
   Genes: WP_031491642.1

10. Folate reductase, EC 1.5.1.3
   NADPH + Folate => 7,8-Dihydrofolate + NADP+  (cytosol)
   Genes: WP_031491642.1